One subsystem of Lactobacillus rhamnosus strain ASCC 3016 (Tjmoutinho/Lactobacillus), a genome-scale metabolic model of Lacticaseibacillus rhamnosus: 3 reactions and 3 genes.
The model file names no subsystems; reactions are grouped by the subsystem or pathway that their identifiers have in BiGG, VMH, KEGG or MetaCyc, so a group may be only a fragment of its pathway.

reaction | equation | compartment | EC | gene rule | PMID
(R)-Acetoin racemase | ACTN <=> (S)-Acetoin | cytosol | 5.1.2.4 | 47715_._209_._peg_._2753 | -
rxn02527 | NADH + H+ + Butanal <=> NAD + n-Butanol | cytosol | 1.1.1.- | 47715_._209_._peg_._2589 | -
Acetoacetate:CoA ligase (AMP-forming) | ATP + CoA + Acetoacetate => PPi + AMP + H+ + Acetoacetyl-CoA | cytosol | 6.2.1.16 | 47715_._209_._peg_._3186 | -

Subsystem: Butanoate metabolism